One subsystem of SRR9220596.asm1 (Gibbons-Lab/2021_microbiome_course_data), a genome-scale metabolic model of an organism or community that the file does not name: 105 reactions and 109 genes.
The model file names no subsystems; reactions are grouped by the subsystem or pathway that their identifiers have in BiGG, VMH, KEGG or MetaCyc, so a group may be only a fragment of its pathway.

reaction | equation | compartment | EC | gene rule | PMID
Arsenate reductase | Arsenate + 2 Reduced glutathione + 2 H+ => Arsenite + Oxidized glutathione + H2O | cytosol | 1.20.4.1 | k141_236_94 or (k141_138_18 and k141_183_33) | -
Calcium (Ca+2) transport out via proton antiport (periplasm) | Calcium [cytosol] + H+ [periplasm] => Calcium [periplasm] + H+ [cytosol] | several | - | k141_162_250 | -
Calcium / sodium antiporter (1:1) | Calcium [cytosol] + Sodium [periplasm] <=> Calcium [periplasm] + Sodium [cytosol] | several | - | k141_168_111 | -
Coprogen(Fe(III)) reductase | 2 Coprogen + FADH2 => 2 Coprogen unloaded (no Fe(III)) + FAD + 2 Fe2+ + 2 H+ | cytosol | - | - | -
Coprogen unloaded secretion | Coprogen unloaded (no Fe(III)) [cytosol] + H+ [periplasm] => Coprogen unloaded (no Fe(III)) [periplasm] + H+ [cytosol] | several | - | - | -
Coprogen unloaded secretion (extracellular) | Coprogen unloaded (no Fe(III)) [periplasm] + H+ [periplasm] => Coprogen unloaded (no Fe(III)) [extracellular space] + H+ [cytosol] | several | - | - | -
Iron (Fe+2) transport out via proton antiport (periplasm) | Fe2+ [cytosol] + H+ [periplasm] => Fe2+ [periplasm] + H+ [cytosol] | several | - | k141_44_67 | -
Iron (II) transport via ABC system (periplasm) | ATP [cytosol] + Fe2+ [periplasm] + H2O [cytosol] => ADP [cytosol] + Fe2+ [cytosol] + H+ [cytosol] + Phosphate [cytosol] | several | - | k141_138_113 | -
Iron (II) transport in via proton symport (periplasm) | Fe2+ [periplasm] + H+ [periplasm] => Fe2+ [cytosol] + H+ [cytosol] | several | - | k141_90_595 | -
Iron (+2) transport in via permease (no H+) | Fe2+ [periplasm] => Fe2+ [cytosol] | several | - | k141_172_51 | -
Ferroxidase | 4 Fe2+ + 4 H+ + O2 => 4 Iron (Fe3+) + 2 H2O | periplasm | 1.16.3.1 | k141_178_2 or k141_362_3 | -
Iron (III) transport via ABC system (periplasm to cytoplasm) | ATP [cytosol] + Iron (Fe3+) [periplasm] + H2O [cytosol] => ADP [cytosol] + Iron (Fe3+) [cytosol] + H+ [cytosol] + Phosphate [cytosol] | several | 3.6.3.30 | k141_0_32 or (k141_0_32 and k141_133_11) or (k141_178_54 and k141_236_164) or (k141_236_164 and k141_55_69) | -
Cuprous Oxidase (Cu+1) | 4 Cu+ + 4 H+ + O2 => 4 Copper + 2 H2O | periplasm | 1.16.3 | k141_178_2 | -
Copper transport in via permease (no H+) | Copper [periplasm] => Copper [cytosol] | several | - | k141_172_51 | -
Copper (Cu+2) ABC transporter (periplasm) | ATP [cytosol] + Copper [cytosol] + H2O [cytosol] => ADP [cytosol] + Copper [periplasm] + H+ [cytosol] + Phosphate [cytosol] | several | 3.6.3.4 | k141_138_51 or k141_227_49 | -
Cyanide sulfurtransferase (periplasmic) | Hydrogen cyanide + Thiosulfate => H+ + Sulfite + Thiocyanate | periplasm | 2.8.1.1 | k141_0_31 or k141_162_89 | -
23dhbsz3  Fe III import | 2-3-dihydroxybenzoylserine trimer-Fe-III [extracellular space] + H+ [periplasm] => 2-3-dihydroxybenzoylserine trimer-Fe-III [periplasm] + H+ [cytosol] | several | - | (k141_130_17 and k141_162_217 and k141_172_14 and k141_172_15) or (k141_162_217 and k141_172_14 and k141_172_15 and k141_90_376) | -
23dhbsz3 Fe III transport via ABC system periplasm | ATP [cytosol] + 2-3-dihydroxybenzoylserine trimer-Fe-III [periplasm] + H2O [cytosol] => ADP [cytosol] + 2-3-dihydroxybenzoylserine trimer-Fe-III [cytosol] + H+ [cytosol] + Phosphate [cytosol] | several | - | k141_130_22 and k141_130_23 and k141_130_24 and k141_130_26 | -
Fe(III)-(2,3-dihydroxybenzoylserine)3 reductase via NADPH | 2 2-3-dihydroxybenzoylserine trimer-Fe-III + NADPH => 2 2-3-dihydroxybenzoylserine trimer + 2 Fe2+ + 3 H+ + NADP+ | cytosol | - | k141_172_79 | -
23DHBS polymer hydrolase | 2-3-dihydroxybenzoylserine trimer + H2O => 2-3-dihydroxybenzoylserine dimer + 2,3-dihydroxybenzoylserine + H+ | cytosol | - | k141_130_18 | -
23DHBS polymer hydrolase | 2-3-dihydroxybenzoylserine dimer + H2O => 2 2,3-dihydroxybenzoylserine + H+ | cytosol | - | k141_130_18 | -
Fe3dhbzs3 Fe III reduction and offloading | FADH2 + 2 2-3-dihydroxybenzoylserine trimer-Fe-III => 2 2-3-dihydroxybenzoylserine trimer + FAD + 2 Fe2+ + 4 H+ | cytosol | - | k141_130_18 | -
Fe3dhbzs3 Fe III reduction and offloading | 2 2-3-dihydroxybenzoylserine trimer-Fe-III + Reduced FMN => 2 2-3-dihydroxybenzoylserine trimer + 2 Fe2+ + FMN C17H19N4O9P + 4 H+ | cytosol | - | k141_130_18 | -
Fe3dhbzs3 Fe III reduction and offloading | 2 2-3-dihydroxybenzoylserine trimer-Fe-III + Reduced riboflavin => 2 2-3-dihydroxybenzoylserine trimer + 2 Fe2+ + 4 H+ + Riboflavin C17H20N4O6 | cytosol | - | k141_130_18 | -
FMNH2-dependent monooxygenase | Reduced FMN + Isethionic acid + O2 => FMN C17H19N4O9P + Glycolaldehyde + H2O + H+ + Sulfite | cytosol | 1.14.14.5 | k141_232_89 | -
FMNH2-dependent monooxygenase (methanesulfonate) | Reduced FMN + Methanesulfonate + O2 => Formaldehyde + FMN C17H19N4O9P + H2O + H+ + Sulfite | cytosol | 1.14.14.34, 1.14.14.5 | k141_232_89 | -
FMNH2-dependent monooxygenase (ethanesulfonate) | Ethanesulfonate + Reduced FMN + O2 => Acetaldehyde + FMN C17H19N4O9P + H2O + H+ + Sulfite | cytosol | - | k141_232_89 | -
FMNH2-dependent monooxygenase (butanesulfonate) | Butanesulfonate + Reduced FMN + O2 => Butanal + FMN C17H19N4O9P + H2O + H+ + Sulfite | cytosol | 1.14.14.5 | k141_232_89 | -
FMNH2-dependent monooxygenase (sulfoacetate) | Reduced FMN + O2 + Sulfoacetate => FMN C17H19N4O9P + Glyoxylate + H2O + H+ + Sulfite | cytosol | - | k141_232_89 | -
Ferric-dicitrate reductase via nadph | 2 Fe(III)dicitrate + NADPH => 4 Citrate + 2 Fe2+ + H+ + NADP+ | cytosol | - | k141_172_79 | -
Iron transport from ferric-dicitrate via ABC system (periplasm) | ATP [cytosol] + Fe(III)dicitrate [periplasm] + H2O [cytosol] => ADP [cytosol] + 2 Citrate [cytosol] + Iron (Fe3+) [cytosol] + H+ [cytosol] + Phosphate [cytosol] | several | - | k141_175_28 or (k141_0_78 and k141_55_69) or (k141_120_1 and k141_120_2 and k141_130_22) or (k141_175_28 and k141_175_29 and k141_175_30) | -
Ferric 2,3-dihydroxybenzoylserine transport via ABC system (periplasm) | ATP [cytosol] + Ferric 2,3-dihydroxybenzoylserine [periplasm] + H2O [cytosol] => ADP [cytosol] + Ferric 2,3-dihydroxybenzoylserine [cytosol] + H+ [cytosol] + Phosphate [cytosol] | several | - | k141_130_22 and k141_130_23 and k141_130_24 and k141_130_26 | -
Release of Fe(III) from ferric 2,3-dihydroxybenzoylserine | Ferric 2,3-dihydroxybenzoylserine => 2,3-dihydroxybenzoylserine + Iron (Fe3+) | cytosol | - | - | -
Ferric-dicitrate transport via ABC system (periplasm) | ATP [cytosol] + Fe(III)hydroxamate [periplasm] + H2O [cytosol] => ADP [cytosol] + Fe(III)hydroxamate [cytosol] + H+ [cytosol] + Phosphate [cytosol] | several | - | k141_175_28 and k141_175_29 and k141_175_30 | -
Fe(III)hydroxamate reductase | FADH2 + 2 Fe(III)hydroxamate => FAD + 2 Fe2+ + 2 Fe(III)hydoxamate, unloaded + 2 H+ | cytosol | - | - | -
Fe(III)hydroxamate unloaded secretion | Fe(III)hydoxamate, unloaded [cytosol] + H+ [periplasm] => Fe(III)hydoxamate, unloaded [periplasm] + H+ [cytosol] | several | - | - | -
Fe(III)hydroxamate unloaded secretion (extracellular) | Fe(III)hydoxamate, unloaded [periplasm] + H+ [periplasm] => Fe(III)hydoxamate, unloaded [extracellular space] + H+ [cytosol] | several | - | - | -
Fe-enterobactin transport via ABC system (periplasm) | ATP [cytosol] + Fe-enterobactin [periplasm] + H2O [cytosol] => ADP [cytosol] + Fe-enterobactin [cytosol] + H+ [cytosol] + Phosphate [cytosol] | several | 3.6.3.34 | k141_130_22 and k141_130_23 and k141_130_24 and k141_130_26 | -
Enterochelin Esterase (Fe containing) | Fe-enterobactin + 3 H2O => 3 2,3-dihydroxybenzoylserine + Iron (Fe3+) + 2 H+ | cytosol | - | k141_130_18 | -
Enterochelin Esterase (Fe containing) | Fe-enterobactin + H2O + H+ => 2-3-dihydroxybenzoylserine trimer-Fe-III | cytosol | - | k141_130_18 | -
Fe-enterobactin reduction (Fe(III)-unloading) | FADH2 + 2 Fe-enterobactin => 2 Enterochelin + FAD + 2 Fe2+ + 2 H+ | cytosol | - | k141_130_18 | -
Enterochelin Esterase | Enterochelin + 3 H2O => 3 2,3-dihydroxybenzoylserine + 2 H+ | cytosol | 3.1.1 | k141_130_18 | -
Enterobactin hydrolase | Enterochelin + H2O => 2-3-dihydroxybenzoylserine trimer | cytosol | - | k141_130_18 | -
Fe-enterobactin reduction (Fe(III)-unloading) | 2 Fe-enterobactin + Reduced FMN => 2 Enterochelin + 2 Fe2+ + FMN C17H19N4O9P + 2 H+ | cytosol | - | k141_130_18 | -
Fe-enterobactin reduction (Fe(III)-unloading) | 2 Fe-enterobactin + Reduced riboflavin => 2 Enterochelin + 2 Fe2+ + 2 H+ + Riboflavin C17H20N4O6 | cytosol | - | k141_130_18 | -
Fe-enterobactin reduction via nadph | 2 Fe-enterobactin + NADPH => 2 Enterochelin + 2 Fe2+ + H+ + NADP+ | cytosol | - | k141_172_79 | -
Enterochelin transport (secretion periplasm) | Enterochelin [periplasm] + H+ [periplasm] => Enterochelin [extracellular space] + H+ [cytosol] | several | - | k141_172_47 | -
Ferroxamine transport via ABC system (periplasm) | ATP [cytosol] + Generic ferrioxamine-Fe-III [periplasm] + H2O [cytosol] => ADP [cytosol] + Generic ferrioxamine-Fe-III [cytosol] + H+ [cytosol] + Phosphate [cytosol] | several | - | k141_175_28 or (k141_0_78 and k141_55_69) or (k141_175_28 and k141_175_29 and k141_175_30) | -
Ferroxamine reductase | FADH2 + 2 Generic ferrioxamine-Fe-III => FAD + 2 Fe2+ + 2 Ferroxamine minus Fe(3) + 2 H+ | cytosol | - | k141_168_7 or k141_55_46 | -
Ferroxamine (minus Fe3) secretion (to periplasm) | Ferroxamine minus Fe(3) [cytosol] + H+ [periplasm] => Ferroxamine minus Fe(3) [periplasm] + H+ [cytosol] | several | - | - | -
Ferroxamine (minus Fe3) secretion (to extracellular) | Ferroxamine minus Fe(3) [periplasm] + H+ [periplasm] => Ferroxamine minus Fe(3) [extracellular space] + H+ [cytosol] | several | - | - | -
Ferroxamine reductase | 2 Generic ferrioxamine-Fe-III + Reduced FMN => 2 Fe2+ + 2 Ferroxamine minus Fe(3) + FMN C17H19N4O9P + 2 H+ | cytosol | - | k141_168_7 or k141_55_46 | -
Ferroxamine reductase | 2 Generic ferrioxamine-Fe-III + Reduced riboflavin => 2 Fe2+ + 2 Ferroxamine minus Fe(3) + 2 H+ + Riboflavin C17H20N4O6 | cytosol | - | k141_168_7 or k141_55_46 | -
Mercury (Hg+2) ABC transporter (periplasm) | ATP [cytosol] + H2O [cytosol] + Mercury charged 2 [cytosol] => ADP [cytosol] + H+ [cytosol] + Mercury charged 2 [periplasm] + Phosphate [cytosol] | several | - | k141_138_51 | -
Mercury (Hg+2) transport out via proton antiport (periplasm) | H+ [periplasm] + Mercury charged 2 [cytosol] => H+ [cytosol] + Mercury charged 2 [periplasm] | several | - | k141_44_67 | -
Magnesium (+2) transport in via diffusion | Magnesium [periplasm] => Magnesium [cytosol] | several | - | k141_162_55 or k141_168_35 | -
Magnesium (Mg+2) ABC transporter (ubtake, periplasm) | ATP [cytosol] + H2O [cytosol] + Magnesium [periplasm] => ADP [cytosol] + H+ [cytosol] + Magnesium [cytosol] + Phosphate [cytosol] | several | 3.6.3.2 | k141_138_12 or k141_337_34 | -
Molybdate transport via ABC system (periplasm) | ATP [cytosol] + H2O [cytosol] + Molybdate [periplasm] => ADP [cytosol] + H+ [cytosol] + Molybdate [cytosol] + Phosphate [cytosol] | several | 3.6.3.29 | k141_90_615 or (k141_90_615 and k141_90_616) or (k141_236_162 and k141_236_163 and k141_236_164) or (k141_90_614 and k141_90_615 and k141_90_616) or (k141_236_161 and k141_236_162 and k141_236_163 and k141_236_164) or (k141_236_162 and k141_236_163 and k141_236_164 and k141_44_70) | -
Nitrious oxide transport (diffusion) | Nitrous oxide [periplasm] <=> Nitrous oxide [cytosol] | several | - | none (spontaneous) | -
Sodium proton antiporter (H:NA is 1.5) (periplasm) | 3 H+ [periplasm] + 2 Sodium [cytosol] => 3 H+ [cytosol] + 2 Sodium [periplasm] | several | - | k141_183_130 | -
Sodium proton antiporter (H:NA is 2) (periplasm) | 2 H+ [periplasm] + Sodium [cytosol] => 2 H+ [cytosol] + Sodium [periplasm] | several | - | k141_178_103 | -
Sodium transport out via proton antiport (cytoplasm to periplasm) | H+ [periplasm] + Sodium [cytosol] => H+ [cytosol] + Sodium [periplasm] | several | - | k141_138_173 or k141_162_250 or k141_183_136 or k141_227_55 or k141_232_227 | -
Ammonia reversible transport (periplasm) | Ammonium [periplasm] <=> Ammonium [cytosol] | several | - | k141_180_14 (can also be spontaneous) | -
NO transport (diffusion) | Nitric oxide [periplasm] <=> Nitric oxide [cytosol] | several | - | none (spontaneous) | -
O2 transport via diffusion (periplasm) | O2 [periplasm] <=> O2 [cytosol] | several | - | none (spontaneous) | -
Phosphate reversible transport via symport (periplasm) | H+ [periplasm] + Phosphate [periplasm] => H+ [cytosol] + Phosphate [cytosol] | several | - | k141_138_29 or k141_62_3 | -
Phosphate export via facillated diffusion (periplasm) | Phosphate [cytosol] => Phosphate [periplasm] | several | - | k141_46_10 | -
Phosphate transport via ABC system (uptake, periplasm) | ATP [cytosol] + H2O [cytosol] + Phosphate [periplasm] => ADP [cytosol] + H+ [cytosol] + 2 Phosphate [cytosol] | several | 3.6.3.27 | (k141_6_33 and k141_6_34 and k141_6_35) or (k141_6_32 and k141_6_33 and k141_6_34 and k141_6_35) or (k141_138_93 and k141_6_32 and k141_6_33 and k141_6_34 and k141_6_35) | -
Salmochelin S4 Fe III transport via ABC system periplasm | ATP [cytosol] + H2O [cytosol] + Salmochelin-S4-Fe-III [periplasm] => ADP [cytosol] + H+ [cytosol] + Phosphate [cytosol] + Salmochelin-S4-Fe-III [cytosol] | several | - | k141_130_22 and k141_130_23 and k141_130_24 and k141_130_26 | -
Salmochelin S4 Fe III reduction Fe III unloading | FADH2 + 2 Salmochelin-S4-Fe-III => FAD + 2 Fe2+ + 4 H+ + 2 Salmochelin-S4 | cytosol | - | - | -
Salmochelin S4 transport secretion periplasm | H+ [periplasm] + Salmochelin-S4 [periplasm] => H+ [cytosol] + Salmochelin-S4 [extracellular space] | several | - | - | -
Selenite transport via diffusion, cytosol | Selenite [extracellular space] <=> Selenite [cytosol] | several | - | - | -
Selenatenate transport via ABC system (periplasm) | ATP [cytosol] + H2O [cytosol] + Selenate [periplasm] => ADP [cytosol] + H+ [cytosol] + Phosphate [cytosol] + Selenate [cytosol] | several | - | (k141_180_97 and k141_180_98 and k141_180_99) or (k141_232_88 and k141_232_90 and k141_232_91) or (k141_236_162 and k141_236_164 and k141_44_70) or (k141_236_161 and k141_236_162 and k141_236_163 and k141_236_164) or (k141_236_162 and k141_236_163 and k141_236_164 and k141_44_70) | -
Selenate reductase | Menaquinol 8 + Selenate => H2O + Menaquinone 8 + Selenite | cytosol | - | k141_181_119 or (k141_0_201 and k141_0_202) or (k141_0_201 and k141_0_202 and k141_0_203 and k141_0_204) | -
Selenate transport via proton symport (periplasm) | 2 H+ [periplasm] + Selenate [periplasm] => 2 H+ [cytosol] + Selenate [cytosol] | several | - | k141_236_161 and k141_236_162 and k141_236_163 and k141_236_164 | -
Selenite ABC transporter (periplasm) | ATP [cytosol] + H2O [cytosol] + Selenite [periplasm] => ADP [cytosol] + H+ [cytosol] + Phosphate [cytosol] + Selenite [cytosol] | several | - | (k141_236_161 and k141_236_162 and k141_236_163 and k141_236_164) or (k141_236_162 and k141_236_163 and k141_236_164 and k141_44_70) | -
Selenite transport via proton symport (periplasm) | H+ [periplasm] + Selenite [periplasm] => H+ [cytosol] + Selenite [cytosol] | several | - | k141_236_161 and k141_236_162 and k141_236_163 and k141_236_164 | -
Sulfate transport in via proton symport (periplasm to cytoplasm) | H+ [periplasm] + Sulfate [periplasm] => H+ [cytosol] + Sulfate [cytosol] | several | - | k141_183_152 or k141_236_172 | -
Sulfate transport via ABC system (periplasm) | ATP [cytosol] + H2O [cytosol] + Sulfate [periplasm] => ADP [cytosol] + H+ [cytosol] + Phosphate [cytosol] + Sulfate [cytosol] | several | 3.6.3.25 | (k141_236_162 and k141_236_163 and k141_236_164) or (k141_90_614 and k141_90_615 and k141_90_616) or (k141_236_161 and k141_236_162 and k141_236_163 and k141_236_164) or (k141_236_162 and k141_236_163 and k141_236_164 and k141_44_70) | -
Thiosulfate transport via ABC system (periplasm) | ATP [cytosol] + H2O [cytosol] + Thiosulfate [periplasm] => ADP [cytosol] + H+ [cytosol] + Phosphate [cytosol] + Thiosulfate [cytosol] | several | 3.6.3.25 | (k141_236_162 and k141_236_163 and k141_236_164) or (k141_236_161 and k141_236_162 and k141_236_163 and k141_236_164) or (k141_236_162 and k141_236_163 and k141_236_164 and k141_44_70) | -
Cadmium (Cd+2) ABC transporter (periplasm) | ATP [cytosol] + Cadmium [cytosol] + H2O [cytosol] => ADP [cytosol] + Cadmium [periplasm] + H+ [cytosol] + Phosphate [cytosol] | several | 3.6.3.3, 3.6.3.46 | k141_138_51 | -
Cadmium (+2) transport in via permease (no H+) | Cadmium [periplasm] => Cadmium [cytosol] | several | - | k141_172_51 | -
Cadmium (Cd+2) transport out via proton antiport (periplasm) | Cadmium [cytosol] + H+ [periplasm] => Cadmium [periplasm] + H+ [cytosol] | several | - | k141_44_67 or k141_90_603 | -
Chloride transport out via proton antiport (2:1) (periplasm) | 2 Chloride [cytosol] + H+ [periplasm] => 2 Chloride [periplasm] + H+ [cytosol] | several | - | k141_0_199 or k141_175_32 | -
Chloride ion transport in via diffusion (periplasm) | Chloride [periplasm] => Chloride [cytosol] | several | - | k141_0_199 | -
Cobalt (Co+2) ABC transporter (periplasm) | ATP [cytosol] + Co2+ [cytosol] + H2O [cytosol] => ADP [cytosol] + Co2+ [periplasm] + H+ [cytosol] + Phosphate [cytosol] | several | - | k141_138_51 or (k141_0_108 and k141_181_169) | -
Cobalt transport in via permease (no H+) | Co2+ [periplasm] => Co2+ [cytosol] | several | - | k141_162_55 or k141_168_35 or k141_172_51 | -
Cobalt (Co+2) transport out via proton antiport (periplasm) | Co2+ [cytosol] + H+ [periplasm] => Co2+ [periplasm] + H+ [cytosol] | several | - | k141_44_67 or k141_90_603 | -
Cobalt II transport via ABC system periplasm I | ATP [cytosol] + Co2+ [periplasm] + H2O [cytosol] => ADP [cytosol] + Co2+ [cytosol] + H+ [cytosol] + Phosphate [cytosol] | several | - | k141_181_169 or k141_90_420 or (k141_0_108 and k141_181_169) | -
Potassium ABC transporter (periplasm) | ATP [cytosol] + H2O [cytosol] + Potassium [periplasm] => ADP [cytosol] + H+ [cytosol] + Potassium [cytosol] + Phosphate [cytosol] | several | 3.6.3.10, 3.6.3.12 | (k141_130_118 and k141_130_119 and k141_130_120) or (k141_130_117 and k141_130_118 and k141_130_119 and k141_130_120) | -
Potassium transport out via proton antiport (periplasm) | H+ [periplasm] + Potassium [cytosol] => H+ [cytosol] + Potassium [periplasm] | several | - | k141_138_173 or k141_162_250 or k141_178_73 or k141_183_136 or k141_227_55 or k141_232_227 or k141_90_484 | -
Potassium transport in via proton symport (periplasm) | H+ [periplasm] + Potassium [periplasm] => H+ [cytosol] + Potassium [cytosol] | several | - | k141_162_219 or k141_362_37 or k141_6_9 or (k141_162_106 and k141_362_37) or (k141_168_2 and k141_362_37) or (k141_162_106 and k141_168_2 and k141_362_37) | -
Manganese (Mn+2) transport out via proton antiport (periplasm) | H+ [periplasm] + Manganese [cytosol] => H+ [cytosol] + Manganese [periplasm] | several | - | k141_44_67 or k141_90_603 | -
Manganese transport in via permease (no H+) | Manganese [periplasm] => Manganese [cytosol] | several | - | k141_172_51 | -
Manganese Mn2 transport via ABC system periplasm | ATP [cytosol] + H2O [cytosol] + Manganese [periplasm] => ADP [cytosol] + H+ [cytosol] + Manganese [cytosol] + Phosphate [cytosol] | several | 3.6.3.35 | k141_90_67 or (k141_90_67 and k141_90_68) | -
Nickle (Ni+2) ABC transporter (periplasm) | ATP [cytosol] + H2O [cytosol] + Nickel [cytosol] => ADP [cytosol] + H+ [cytosol] + Nickel [periplasm] + Phosphate [cytosol] | several | 3.6.3.24 | k141_138_40 or k141_138_41 or k141_138_51 | -
Nickel (+2) transport in via permease (no H+) | Nickel [periplasm] => Nickel [cytosol] | several | - | k141_162_55 or k141_168_35 | -
Nickle (Ni+2) transport out via proton antiport (periplasm) | H+ [periplasm] + Nickel [cytosol] => H+ [cytosol] + Nickel [periplasm] | several | - | k141_44_67 or k141_90_603 | -
Nickel transport via ABC system (uptake, periplasm) | ATP [cytosol] + H2O [cytosol] + Nickel [periplasm] => ADP [cytosol] + H+ [cytosol] + Nickel [cytosol] + Phosphate [cytosol] | several | 3.6.3.24 | k141_138_44 or k141_337_34 or (k141_0_108 and k141_181_169) or (k141_138_40 and k141_138_41 and k141_138_42 and k141_138_43 and k141_138_44) | -
Nitrite transport in via proton symport, reversible (periplasm) | H+ [periplasm] + Nitrite [periplasm] => H+ [cytosol] + Nitrite [cytosol] | several | - | k141_106_25 or k141_138_156 or k141_162_242 or k141_90_553 | -
Nitrate transport in via nitrite antiport (periplasm) | Nitrite [cytosol] + Nitrate [periplasm] => Nitrite [periplasm] + Nitrate [cytosol] | several | - | k141_106_25 or k141_162_242 | -
Zinc (Zn+2) ABC transporter, efflux (periplasm) | ATP [cytosol] + H2O [cytosol] + Zinc [cytosol] => ADP [cytosol] + H+ [cytosol] + Phosphate [cytosol] + Zinc [periplasm] | several | 3.6.3.5 | k141_138_51 | -
Zinc transport in via permease (no H+) | Zinc [periplasm] => Zinc [cytosol] | several | - | k141_172_51 | -
Zinc (Zn+2) transport out via proton antiport (periplasm) | H+ [periplasm] + Zinc [cytosol] => H+ [cytosol] + Zinc [periplasm] | several | - | k141_44_67 or k141_90_603 | -
Zinc (Zn+2) transport via ABC system (periplasm) | ATP [cytosol] + H2O [cytosol] + Zinc [periplasm] => ADP [cytosol] + H+ [cytosol] + Phosphate [cytosol] + Zinc [cytosol] | several | 3.6.3.5 | k141_90_67 or (k141_90_66 and k141_90_68) or (k141_90_67 and k141_90_68) or (k141_90_66 and k141_90_67 and k141_90_68) | -

Subsystem: Inorganic Ion Transport and Metabolism